One subsystem of EMBL GEMs Nosocomiicoccus massiliensis NP2, a genome-scale metabolic model of Nosocomiicoccus massiliensis NP2: 3 reactions and 2 genes.
The model file names no subsystems; reactions are grouped by the subsystem or pathway that their identifiers have in BiGG, VMH, KEGG or MetaCyc, so a group may be only a fragment of its pathway.

reaction | equation | compartment | EC | gene rule | PMID
Carbamate kinase | ATP + CO2 + Ammonium <-> ADP + Carbamoyl phosphate + 2 H+ | cytosol | 2.7.2.2 | WP_040929098.1 | -
Nitric oxide dioxygenase | NADH + 2 Nitric oxide + 2 O2 -> H+ + NAD+ + 2 Nitrate | cytosol | 1.14.12.17 | WP_040928856.1 | -
Nitric oxide dioxygenase | NADPH + 2 Nitric oxide + 2 O2 -> H+ + NADP+ + 2 Nitrate | cytosol | 1.14.12.17 | WP_040928856.1 | -

Subsystem: Nitrogen metabolism